Cell Envelope Biosynthesis in Homo sapiens
Subsystem of iHBEC (MSBIDynamics/HMPV-Host-VBOF), a genome-scale metabolic model of Homo sapiens. It holds 5 reactions and 8 genes.
The model file names no subsystems; reactions are grouped by the subsystem or pathway that their identifiers have in BiGG, VMH, KEGG or MetaCyc, so a group may be only a fragment of its pathway.

reaction | equation | compartment | EC | gene rule | PMID
UTP-glucose-1-phosphate uridylyltransferase (irreversible) | D-Glucose 1-phosphate + H+ + UTP <-> Diphosphate + UDPglucose | cytosol | 2.7.7.9, 2.7.7.64 | UGP2 or UGP2 or UGP2 | -
UDPglucose 6-dehydrogenase | H2O + 2 Nicotinamide adenine dinucleotide + UDPglucose -> 3 H+ + 2 Nicotinamide adenine dinucleotide - reduced + UDP-D-glucuronate | cytosol | 1.1.1.22 | UGDH | -
Glutamine-fructose-6-phosphate transaminase | D-Fructose 6-phosphate + L-Glutamine -> D-Glucosamine 6-phosphate + L-Glutamate | cytosol | 2.6.1.16 | GFPT2 or GFPT1 | -
Myo-inositol 1-phosphatase | H2O + 1D-myo-Inositol 1-phosphate -> Myo-Inositol + Phosphate | cytosol | 3.1.3.25 | IMPA2 or IMPA1 | -
UDP-N-acetylglucosamine diphosphorylase | N-Acetyl-D-glucosamine 1-phosphate + H+ + UTP -> Diphosphate + UDP-N-acetyl-D-glucosamine | cytosol | 2.7.7.23 | UAP1L1 or UAP1 | -